# Photosynthesis - Planococcus glaciei CNCTC7660
KEGG pathway pgla00195
Organism: Planococcus glaciei CNCTC7660
Derived from the reference map by orthology, which does not show that the pathway is active here.
Only part of this genome's gene assignments is listed here.
Class: Metabolism > Energy metabolism

Genes
* atpE (HF394_02920): F-type H+-transporting ATPase subunit c [K02110]
* atpD (HF394_02895): F-type H+/Na+-transporting ATPase subunit beta [K02112; EC 7.1.2.2, 7.2.2.1]

Modules complete in this genome
* F-type ATPase, prokaryotes and chloroplasts (M00157)
